One subsystem of iPfu, Genome-scale metabolic model of Pyrococcus furiosus Strain DSM 3638 (zhanglab/GEM-iPfu), a genome-scale metabolic model of an organism or community that the file does not name: 4 reactions and 37 genes.

reaction | equation | compartment | EC | gene rule | PMID
Archaeal-type sodium-drive ATP synthase (A0A1 ATP synthase) | ADP [cytosol] + Phosphate [cytosol] + 4 Sodium [extracellular space] ⇌ H2O [cytosol] + ATP [cytosol] + 4 Sodium [cytosol] | several | - | PF0184 and PF0183 and PF0182 and PF0181 and PF0180 and PF0179 and PF0178 and PF0177 and PF0176 | 24650628, 25593316, 17614964, 22800682
membrane bound hydrogenase | 2 Proton (H+) [cytosol] + 2 Reduced ferredoxin (2[4Fe-4S]) (Fdred) [cytosol] + Sodium [cytosol] → 2 Oxidized ferredoxin (2[4Fe-4S]) (Fdox) [cytosol] + Hydrogen [cytosol] + Sodium [extracellular space] | several | - | PF1436 and PF1435 and PF1434 and PF1433 and PF1432 and PF1431 and PF1430 and PF1429 and PF1428 and PF1427 and PF1426 and PF1425 and PF1424 and PF1423 | 26808919, 22713092
membrane bound complex | 2 Proton (H+) [cytosol] + Sulfur [cytosol] + 2 Reduced ferredoxin (2[4Fe-4S]) (Fdred) [cytosol] + 2 Sodium [cytosol] → 2 Oxidized ferredoxin (2[4Fe-4S]) (Fdox) [cytosol] + Hydrogen sulfide [cytosol] + 2 Sodium [extracellular space] | several | - | PF1453 and PF1452 and PF1451 and PF1450 and PF1449 and PF1448 and PF1447 and PF1446 and PF1445 and PF1444 and PF1443 and PF1442 and PF1441 | 21965560, 17449625, 26808919, 22713092, 28295726, 33230146
Coenzyme A dependent NADPH sulfur oxidoreductase (NSR) | NADPH + Proton (H+) + Sulfur → NADP + Hydrogen sulfide | cytosol | 1.8.1.18 | PF1186 | 17449625, 21965560

Genes: PF0184, PF0183, PF0182, PF0181, PF0180, PF0179, PF0178, PF0177, PF0176, PF1436, PF1435, PF1434, PF1433, PF1432, PF1431, PF1430, PF1429, PF1428, PF1427, PF1426, PF1425, PF1424, PF1423, PF1453, PF1452, PF1451, PF1450, PF1449, PF1448, PF1447, PF1446, PF1445, PF1444, PF1443, PF1442, PF1441, PF1186

Subsystem: "Energy metabolism"